A KEGG organism pathway
Organism: Acinetobacter baumannii AB0057 (Prokaryotes > Bacteria > other Gammaproteobacteria > Acinetobacter)
Derived from the reference map by orthology, which does not show that the pathway is active here.

[Reaction sequence 1 (genes listed for only part of it)]
(1) L-Glutamate => 4-Aminobutanoate. Reaction R00261. No gene is listed for this step.
(2) 4-Aminobutanoate <=> Succinate semialdehyde. 4-Aminobutanoate + 2-Oxoglutarate <=> Succinate semialdehyde + L-Glutamate (R01648, EC 2.6.1.19). Catalysed by 4-aminobutyrate aminotransferase: AB57_3728.
(3) Succinate semialdehyde => Succinate. Succinate semialdehyde + NAD+ + H2O <=> Succinate + NADH + H+ (R00713, EC 1.2.1.16). Catalysed by succinate-semialdehyde dehydrogenase / glutarate-semialdehyde dehydrogenase: gabD (AB57_1561), gabD (AB57_3727), gabD (AB57_0901). Alternatively: Succinate semialdehyde + NADP+ + H2O <=> Succinate + NADPH + H+ (R00714, EC 1.2.1.16, 1.2.1.79). Catalysed by succinate-semialdehyde dehydrogenase / glutarate-semialdehyde dehydrogenase: gabD.

[Reaction sequence 2 (genes listed for only part of it)]
(1) Acetyl-CoA <=> Acetoacetyl-CoA. 2 Acetyl-CoA <=> CoA + Acetoacetyl-CoA (R00238, EC 2.3.1.9). Catalysed by acetyl-CoA C-acetyltransferase: AB57_3356, AB57_3346, AB57_1960, AB57_2383.
(2) Acetoacetyl-CoA + Acetyl-CoA => (S)-3-Hydroxy-3-methylglutaryl-CoA. Reaction R01978. No gene is listed for this step.
(3) (S)-3-Hydroxy-3-methylglutaryl-CoA => Acetoacetate + Acetyl-CoA. (S)-3-Hydroxy-3-methylglutaryl-CoA <=> Acetyl-CoA + Acetoacetate (R01360, EC 4.1.3.4). Catalysed by hydroxymethylglutaryl-CoA lyase: AB57_1547, AB57_1597.
(4) Acetoacetate <=> (R)-3-Hydroxybutanoate. (R)-3-Hydroxybutanoate + NAD+ <=> Acetoacetate + NADH + H+ (R01361, EC 1.1.1.30). Catalysed by 3-hydroxybutyrate dehydrogenase: AB57_1967.
(5) From the product of step 3: Acetoacetate => Acetone. Reaction R01366. No gene is listed for this step.

[Further reactions]
  Acetoacetate <=> Acetoacetyl-CoA. Succinyl-CoA + Acetoacetate <=> Succinate + Acetoacetyl-CoA (R00410, EC 2.8.3.5). Catalysed by 3-oxoacid CoA-transferase subunit A: AB57_1963; 3-oxoacid CoA-transferase subunit B: AB57_1962.
  Succinate <=> Fumarate. Quinone + Succinate <=> Hydroquinone + Fumarate (R02164, EC 1.3.5.1). Catalysed by succinate dehydrogenase flavoprotein subunit: AB57_3129; succinate dehydrogenase iron-sulfur subunit: sdhB (AB57_3128); succinate dehydrogenase cytochrome b subunit: AB57_3131; succinate dehydrogenase membrane anchor subunit: AB57_3130.
  (R)-Malate <=> Pyruvate. (R)-Malate + NAD+ <=> Pyruvate + CO2 + NADH + H+ (R00215, EC 1.1.1.83). Catalysed by tartrate dehydrogenase/decarboxylase / D-malate dehydrogenase: AB57_0897.
  Pyruvate => (S)-2-Acetolactate. (S)-2-Acetolactate + CO2 <=> 2 Pyruvate (R00226, EC 2.2.1.6). Catalysed by acetolactate synthase I/II/III large subunit: AB57_0624, AB57_1033; acetolactate synthase I/III small subunit: AB57_0625.
  (R)-Acetoin <=> (R,R)-Butane-2,3-diol. (R,R)-Butane-2,3-diol + NAD+ <=> (R)-Acetoin + NADH + H+ (R02946, EC 1.1.1.4). Catalysed by (R,R)-butanediol dehydrogenase / meso-butanediol dehydrogenase / diacetyl reductase: AB57_1933; meso-butanediol dehydrogenase / (S,S)-butanediol dehydrogenase / diacetyl reductase: AB57_1932.
  Diacetyl => (R)-Acetoin. (R)-Acetoin + NAD+ <=> Diacetyl + NADH + H+ (R02855, EC 1.1.1.303). Catalysed by (R,R)-butanediol dehydrogenase / meso-butanediol dehydrogenase / diacetyl reductase: AB57_1933; meso-butanediol dehydrogenase / (S,S)-butanediol dehydrogenase / diacetyl reductase: AB57_1932.
  Diacetyl => (S)-Acetoin. Diacetyl + NADH + H+ <=> (S)-Acetoin + NAD+ (R09078, EC 1.1.1.304). Catalysed by meso-butanediol dehydrogenase / (S,S)-butanediol dehydrogenase / diacetyl reductase: AB57_1932.
  (S)-Acetoin <=> (S,S)-Butane-2,3-diol. (S,S)-Butane-2,3-diol + NAD+ <=> (S)-Acetoin + NADH + H+ (R03707, EC 1.1.1.76). Catalysed by meso-butanediol dehydrogenase / (S,S)-butanediol dehydrogenase / diacetyl reductase: AB57_1932.
  Butanoyl-CoA => Crotonoyl-CoA. Butanoyl-CoA + FAD <=> FADH2 + Crotonoyl-CoA (R01175, EC 1.3.8.1). Catalysed by butyryl-CoA dehydrogenase: AB57_0147.
  Crotonoyl-CoA <=> (S)-3-Hydroxybutanoyl-CoA. (S)-3-Hydroxybutanoyl-CoA <=> Crotonoyl-CoA + H2O (R03026, EC 4.2.1.17). Catalysed by enoyl-CoA hydratase: AB57_1524, AB57_0148, AB57_1585; 3-hydroxyacyl-CoA dehydrogenase / enoyl-CoA hydratase / 3-hydroxybutyryl-CoA epimerase: AB57_3357; 3-hydroxyacyl-CoA dehydrogenase / enoyl-CoA hydratase / 3-hydroxybutyryl-CoA epimerase / enoyl-CoA isomerase: AB57_0387.
  (S)-3-Hydroxybutanoyl-CoA <=> Acetoacetyl-CoA. (S)-3-Hydroxybutanoyl-CoA + NAD+ <=> Acetoacetyl-CoA + NADH + H+ (R01975, EC 1.1.1.35). Catalysed by 3-hydroxyacyl-CoA dehydrogenase / enoyl-CoA hydratase / 3-hydroxybutyryl-CoA epimerase: AB57_3357; 3-hydroxyacyl-CoA dehydrogenase / enoyl-CoA hydratase / 3-hydroxybutyryl-CoA epimerase / enoyl-CoA isomerase: AB57_0387.
  (S)-3-Hydroxybutanoyl-CoA <=> Acetoacetyl-CoA. (S)-3-Hydroxybutanoyl-CoA + NADP+ <=> Acetoacetyl-CoA + NADPH + H+ (R01976, EC 1.1.1.157). Catalysed by 3-hydroxybutyryl-CoA dehydrogenase: AB57_1526, AB57_1583.
  (S)-3-Hydroxybutanoyl-CoA <=> (R)-3-Hydroxybutanoyl-CoA (R03276, EC 5.1.2.3). Catalysed by 3-hydroxyacyl-CoA dehydrogenase / enoyl-CoA hydratase / 3-hydroxybutyryl-CoA epimerase: AB57_3357; 3-hydroxyacyl-CoA dehydrogenase / enoyl-CoA hydratase / 3-hydroxybutyryl-CoA epimerase / enoyl-CoA isomerase: AB57_0387.
  (R)-3-Hydroxybutanoyl-CoA <=> Poly-beta-hydroxybutyrate. n (R)-3-Hydroxybutanoyl-CoA <=> Poly-beta-hydroxybutyrate + n CoA (R04254, EC 2.3.1.304). Catalysed by poly[(R)-3-hydroxyalkanoate] polymerase subunit PhaC: AB57_2581.
  Succinyl-CoA <=> Succinate. Succinyl-CoA + Acetate <=> Acetyl-CoA + Succinate (R10343, EC 2.8.3.18). Catalysed by succinyl-CoA:acetate CoA-transferase: AB57_3679.
  meso-2,3-Butanediol <=> (S)-Acetoin. meso-2,3-Butanediol + NAD+ <=> (S)-Acetoin + NADH + H+ (R10504, EC 1.1.1.-). Catalysed by (R,R)-butanediol dehydrogenase / meso-butanediol dehydrogenase / diacetyl reductase: AB57_1933.
  meso-2,3-Butanediol <=> (R)-Acetoin. meso-2,3-Butanediol + NAD+ <=> (R)-Acetoin + NADH + H+ (R10505, EC 1.1.1.-). Catalysed by meso-butanediol dehydrogenase / (S,S)-butanediol dehydrogenase / diacetyl reductase: AB57_1932.

Name of this pathway: Butanoate metabolism - Acinetobacter baumannii AB0057
KEGG pathway abn00650
Class: Metabolism > Carbohydrate metabolism
